One subsystem of TBepimetabat3207Balanced (celawson87/reverseEcology), a genome-scale metabolic model of an organism or community that the file does not name: 4 reactions and 2 genes.

1. 1D-myo-Inositol 3-phosphate phosphahydrolase, EC 3.1.3.25
   H2O + Inositol 3-phosphate => H+ + Phosphate + L-Inositol  (cytoplasm)
   Genes: kb|g.236056.CDS.315

2. myo-Inositol 4-phosphate phosphahydrolase, EC 3.1.3.25
   H2O + Inositol 4-phosphate => H+ + Phosphate + L-Inositol  (cytoplasm)
   Genes: kb|g.236056.CDS.315

3. myo-Inositol 1-phosphate phosphahydrolase, EC 3.1.3.25
   H2O + Inositol 1-phosphate => H+ + Phosphate + L-Inositol  (cytoplasm)
   Genes: kb|g.236056.CDS.315

4. 1L-myo-Inositol-1-phosphate lyase (isomerizing), EC 5.5.1.4
   Inositol 1-phosphate <=> D-glucose-6-phosphate  (cytoplasm)
   Genes: kb|g.236056.CDS.747

Subsystem: Di-Inositol-Phosphate biosynthesis